One subsystem of AGORA2 Providencia rettgeri DSM 1131, a genome-scale metabolic model of Providencia rettgeri DSM 1131, version 2.01: 22 reactions and 36 genes.
Reactions are grouped by the subsystem they have in other AGORA2 strains.

1. Methyltransferase, EC 2.1.1.-
   5 Methyltetrahydropteroyltri L glutamate + S-Adenosyl-L-homocysteine + H+ <=> S-Adenosyl-L-methionine + Tetrahydropteroyltri L glutamate  (cytoplasm)
   Genes: 521000.6.peg.2522 or 521000.6.peg.2673

2. S-adenosylhomocysteine nucleosidase reversible, EC 3.2.2.9
   S-Adenosyl-L-homocysteine + H2O <=> Adenine + S-Ribosyl-L-homocysteine  (cytoplasm)
   Genes: 521000.6.peg.1091

3. S-ribosylhomocysteine cleavage enzyme, EC 4.4.1.21
   S-Ribosyl-L-homocysteine => 4,5-dihydroxy-2,3-pentanedione + L-homocysteine  (cytoplasm)
   Genes: 521000.6.peg.3370

4. O-Acetyl-L-homoserine acetate-lyase, EC 2.5.1.49
   O-Acetyl-L-homoserine + Reduced thioredoxin + thiosulfate(2-) <=> Acetate + H+ + L-homocysteine + Sulfite + Oxidized thioredoxin  (cytoplasm)
   Genes: 521000.6.peg.2588

5. cysteine synthase (Thiosulfate), EC 2.5.1.47
   O-Acetyl-L-serine + Reduced thioredoxin + thiosulfate(2-) <=> Acetate + L-cysteine + H+ + Sulfite + Oxidized thioredoxin  (cytoplasm)
   Genes: 521000.6.peg.693 or 521000.6.peg.697

6. Cysteine Desulfhydrase, EC 4.4.1.1
   L-cysteine + H2O => Hydrogen sulfide + Ammonium + Pyruvate  (cytoplasm)
   Genes: 521000.6.peg.171 or 521000.6.peg.4200 or 521000.6.peg.49

7. O-acetylhomoserine (thiol)-lyase, EC 2.5.1.49
   O-Acetyl-L-homoserine + Hydrogen sulfide => Acetate + H+ + L-homocysteine  (cytoplasm)
   Genes: 521000.6.2588.peg

8. Cystathionine Beta-Synthase, EC 4.2.1.22
   L-homocysteine + L-serine => L-cystathionine + H2O  (cytoplasm)
   Genes: 521000.6.693_5.peg or 521000.6.697_5.peg

9. cystathionine b-lyase, EC 4.4.1.8
   L-cystathionine + H2O => L-homocysteine + Ammonium + Pyruvate  (cytoplasm)
   Genes: 521000.6.171_18.peg or 521000.6.4200_18.peg or 521000.6.49_18.peg

10. Methionine Synthase, EC 2.1.1.13
   5-Methyltetrahydrofolate + L-homocysteine => H+ + L-methionine + 5,6,7,8-Tetrahydrofolate  (cytoplasm)
   Genes: 521000.6.11.peg

11. Methionine Adenosyltransferase, EC 2.5.1.6
   ATP + H2O + L-methionine => S-Adenosyl-L-methionine + phosphate + Diphosphate  (cytoplasm)
   Genes: 521000.6.peg.363 and 521000.6.peg.364

12. L-methionine-S-oxide reductase, reversible, EC 1.8.4.13, 1.8.4.14
   L-Methionine Sulfoxide + Reduced thioredoxin <=> H2O + L-methionine + Oxidized thioredoxin  (cytoplasm)
   Genes: 521000.6.peg.183

13. 5 methyltetrahydropteroyltriglutamate homocysteine S methyltransferase, EC 2.1.1.14
   5 Methyltetrahydropteroyltri L glutamate + L-homocysteine => L-methionine + Tetrahydropteroyltri L glutamate  (cytoplasm)
   Genes: 521000.6.2522_18.peg or 521000.6.2673_18.peg

14. cysteine synthase, EC 2.5.1.47
   O-Acetyl-L-serine + Hydrogen sulfide => Acetate + L-cysteine + H+  (cytoplasm)
   Genes: 521000.6.693_5.peg or 521000.6.697_5.peg

15. O-Acetyl-L-homoserine succinate-lyase (adding cysteine), EC 2.5.1.48
   O-Acetyl-L-homoserine + L-cysteine => Acetate + L-cystathionine + H+  (cytoplasm)
   Genes: 521000.6.1715.peg or 521000.6.290.peg or 521000.6.4187.peg

16. O-succinylhomoserine lyase (L-cysteine), EC 2.5.1.48
   L-cysteine + O-Succinyl-L-homoserine => L-cystathionine + H+ + Succinate  (cytoplasm)
   Genes: (521000.6.peg.2144 and 521000.6.peg.2148) or (521000.6.peg.2148 and 521000.6.peg.3840)

17. O-succinylhomoserine lyase (elimination), reversible, EC 4.2.99.9
   H2O + O-Succinyl-L-homoserine <=> 2-Oxobutanoate + H+ + Ammonium + Succinate  (cytoplasm)
   Genes: 521000.6.peg.1715 or 521000.6.peg.290 or 521000.6.peg.4187

18. O-succinylhomoserine lyase (H2S), irreversible, EC 4.2.99.9
   Hydrogen sulfide + O-Succinyl-L-homoserine => H+ + L-homocysteine + Succinate  (cytoplasm)
   Genes: 521000.6.peg.1715 or 521000.6.peg.290 or 521000.6.peg.4187

19. homoserine O-succinyltransferase, EC 2.3.1.46
   L-homoserine + Succinyl-CoA => CoA + O-Succinyl-L-homoserine  (cytoplasm)
   Genes: 521000.6.1.peg

20. RE3009C
   Phosphoadenosine phosphosulfate + Reduced thioredoxin => 2 H+ + adenosine 3,5-bismonophosphate(4-) + Sulfite + Oxidized thioredoxin  (cytoplasm)
   Genes: 521000.6.peg.1003

21. Serine acetyltransferase (EC 2.3.1.30)
   Acetyl-CoA + L-serine => O-Acetyl-L-serine + CoA  (cytoplasm)
   Genes: 521000.6.1644_1.peg

22. L-Serine Ammonia-Lyase Ec:4.3.1.17
   L-serine => Ammonium + Pyruvate  (cytoplasm)
   Genes: 521000.6.peg.1932 or 521000.6.peg.3239

Genes: 521000.6.peg.2522, 521000.6.peg.2673, 521000.6.peg.1091, 521000.6.2588.peg, 521000.6.peg.2588, 521000.6.peg.171, 521000.6.peg.4200, 521000.6.peg.49, 521000.6.693_5.peg, 521000.6.697_5.peg, 521000.6.peg.693, 521000.6.peg.697, 521000.6.171_18.peg, 521000.6.4200_18.peg, 521000.6.49_18.peg, 521000.6.1.peg, 521000.6.peg.363, 521000.6.peg.364, 521000.6.1715.peg, 521000.6.290.peg, 521000.6.4187.peg, 521000.6.11.peg, 521000.6.peg.183, 521000.6.2522_18.peg, 521000.6.2673_18.peg, 521000.6.peg.1003, 521000.6.peg.3370, 521000.6.1644_1.peg, 521000.6.peg.2144, 521000.6.peg.2148, 521000.6.peg.3840, 521000.6.peg.1715, 521000.6.peg.290, 521000.6.peg.4187, 521000.6.peg.1932, 521000.6.peg.3239

Subsystem: Methionine and cysteine metabolism